Strepto (27410/group-assignment-2021-Group-69420-lycopene-production-in-S.cerevisiae): Anaplerotic Reactions
Organism: an organism or community that the file does not name
8 reactions and 9 genes.
The model file names no subsystems; reactions are grouped by the subsystem or pathway that their identifiers have in BiGG, VMH, KEGG or MetaCyc, so a group may be only a fragment of its pathway.

1. Isocitrate lyase (ICL), EC 4.1.3.1
   Isocitrate → Glyoxylate + Succinate  (cytosol)
   Genes: WP_011027491.1

2. Malate synthase (MALS), EC 2.3.3.9
   Acetyl-CoA + Glyoxylate + H2O → Coenzyme A + H+ + L-Malate  (cytosol)
   Genes: WP_011027492.1 or WP_011030763.1

3. Malic enzyme (NAD) (ME1), EC 1.1.1.39
   L-Malate + Nicotinamide adenine dinucleotide → CO2 + Nicotinamide adenine dinucleotide - reduced + Pyruvate  (cytosol)
   Genes: WP_003973709.1

4. Malic enzyme (NADP) (ME2), EC 1.1.1.40
   L-Malate + Nicotinamide adenine dinucleotide phosphate → CO2 + Nicotinamide adenine dinucleotide phosphate - reduced + Pyruvate  (cytosol)
   Genes: WP_003973709.1 or WP_003975860.1

5. Inorganic diphosphatase (PPA), EC 3.6.1.1
   H2O + Diphosphate → H+ + 2 Phosphate  (cytosol)
   Genes: WP_003975424.1 or WP_003975718.1

6. Inorganic triphosphatase (PPA2), EC 3.6.1.25
   H2O + Inorganic triphosphate → H+ + Phosphate + Diphosphate  (cytosol)
   Genes: WP_003975718.1

7. Phosphoenolpyruvate carboxylase (PPC), EC 4.1.1.31
   CO2 + H2O + Phosphoenolpyruvate → H+ + Oxaloacetate + Phosphate  (cytosol)
   Genes: WP_003975687.1

8. Phosphoenolpyruvate carboxykinase (PPCK), EC 4.1.1.49
   ATP + Oxaloacetate → ADP + CO2 + Phosphoenolpyruvate  (cytosol)
   Genes: WP_003973998.1

Genes: WP_011027491.1, WP_011027492.1, WP_011030763.1, WP_003973709.1, WP_003975860.1, WP_003975424.1, WP_003975718.1, WP_003975687.1, WP_003973998.1